Cardiolipin Biosynthesis CL(a-13:0/a-21:0/18:2(9Z,11Z)/18:2(9Z,11Z))[rac] (SMP0423085)

Organism: Mus musculus
Category: Metabolite Pathway / Metabolic

Description:
Cardiolipin (CL) is an important component of the inner mitochondrial membrane where it constitutes about 20% of the total lipid composition. It is essential for the optimal function of numerous enzymes that are involved in mitochondrial energy metabolism (Wikipedia). Cardiolipin biosynthesis occurs mainly in the mitochondria, but there also exists an alternative synthesis route for CDP-diacylglycerol that takes place in the endoplasmic reticulum. This second route may supplement this pathway. All membrane-localized enzymes are coloured dark green in the image. First, dihydroxyacetone phosphate (or glycerone phosphate) from glycolysis is used by the cytosolic enzyme glycerol-3-phosphate dehydrogenase [NAD(+)] to synthesize sn-glycerol 3-phosphate. Second, the mitochondrial outer membrane enzyme glycerol-3-phosphate acyltransferase esterifies an acyl-group to the sn-1 position of sn-glycerol 3-phosphate to form 1-acyl-sn-glycerol 3-phosphate (lysophosphatidic acid or LPA). Third, the enzyme 1-acyl-sn-glycerol-3-phosphate acyltransferase converts LPA into phosphatidic acid (PA or 1,2-diacyl-sn-glycerol 3-phosphate) by esterifying an acyl-group to the sn-2 position of the glycerol backbone. PA is then transferred to the inner mitochondrial membrane to continue cardiolipin synthesis. Fourth, magnesium-dependent phosphatidate cytidylyltransferase catalyzes the conversion of PA into CDP-diacylglycerol. Fifth, CDP-diacylglycerol--glycerol-3-phosphate 3-phosphatidyltransferase synthesizes phosphatidylglycerophosphate (PGP). Sixth, phosphatidylglycerophosphatase and protein-tyrosine phosphatase dephosphorylates PGP to form phosphatidylglycerol (PG). Last, cardiolipin synthase catalyzes the synthesis of cardiolipin by transferring a phosphatidyl group from a second CDP-diacylglycerol to PG. It requires a divalent metal cation cofactor.

Reactions among these elements:
1. Dihydroxyacetone phosphate + NADH => Glycerol 3-phosphate + NAD; enzyme: Glycerol-3-phosphate dehydrogenase [NAD(+)], cytoplasmic (Gpd1)
2. Anteisotridecanoyl-CoA + Glycerol 3-phosphate => Coenzyme A + LysoPA(a-13:0/0:0); enzyme: Glycerol-3-phosphate acyltransferase
3. LysoPA(a-13:0/0:0) + Anteisoheneicosanoyl-CoA => PA(a-13:0/a-21:0) + Coenzyme A; enzyme: 1-Acyl-sn-glycerol-3-phosphate acyltransferase epsilon
4. Cytidine triphosphate + PA(a-13:0/a-21:0) => Pyrophosphate + CDP-DG(a-13:0/a-21:0); enzyme: Phosphatidate cytidylyltransferase 2
5. CDP-DG(a-13:0/a-21:0) + Glycerol 3-phosphate => PGP(a-13:0/a-21:0) + Cytidine monophosphate; enzyme: CDP-diacylglycerol--glycerol-3-phosphate 3-phosphatidyltransferase, mitochondrial

Proteins:
Glycerol-3-phosphate dehydrogenase [NAD(+)], cytoplasmic (Gpd1, P13707); Glycerol-3-phosphate dehydrogenase [NAD(+)], cytoplasmic (Gpd1, Q5DTS5); 1-Acyl-sn-glycerol-3-phosphate acyltransferase epsilon (Agpat5, Q9D1E8); 1-acyl-sn-glycerol-3-phosphate acyltransferase epsilon (Agpat5, Q8CGN6); Phosphatidate cytidylyltransferase 2 (Cds2, Q99L43); Phosphatidate cytidylyltransferase 2 (Cds2, Q6NSU1); CDP-diacylglycerol--glycerol-3-phosphate 3-phosphatidyltransferase, mitochondrial (Pgs1, Q8BHF7); CDP-diacylglycerol--glycerol-3-phosphate 3-phosphatidyltransferase, mitochondrial (Pgs1, Q8R4R7); Phosphatidylglycerophosphatase and protein-tyrosine phosphatase 1 (Ptpmt1, Q66GT5); Phosphatidylglycerophosphatase and protein-tyrosine phosphatase 1 (Ptpmt1, Q9D622); Glycerol-3-phosphate acyltransferase; Cardiolipin synthase

Genes in the diagram:
Gpam, Crls1

Metabolites:
Anteisoheneicosanoyl-CoA; Anteisotridecanoyl-CoA; CDP-DG(18:2(9Z,11Z)/18:2(9Z,11Z)); CDP-DG(a-13:0/a-21:0); Coenzyme A; Cytidine monophosphate; Cytidine triphosphate; Dihydroxyacetone phosphate; Glycerol 3-phosphate; Hydrogen Ion; LysoPA(a-13:0/0:0); NAD; NADH; PA(a-13:0/a-21:0); PG(16:0/16:0); PGP(a-13:0/a-21:0); Phosphate; Pyrophosphate; Water

References:
PMID 3027100, PMID 3755721, PMID 3015943, PMID 1721057, PMID 16682971, PMID 16141072